blankName (saracardoso/Metabolic_Models): Beta-alanine metabolism
Organism: Homo sapiens
13 reactions and 19 genes.

reaction | equation | compartment | EC | gene rule | PMID
MAR04078 | H2O + O2 + spermine → 3-amino-propanal + H2O2 + spermidine | cytosol | 1.5.3.17 | SMOX | - Closed in the default model.
MAR04079 | 3-amino-propanal + H2O + NADP+ → beta-alanine + 2 H+ + NADPH | cytosol | 1.2.1.3 | ALDH3A2 or ALDH2 or ALDH1B1 or ALDH9A1 or ALDH7A1 | - Closed in the default model.
MAR04425 | ATP + beta-alanine + histidine → AMP + carnosine + H+ + PPi | cytosol | 6.3.2.11 | CARNS1 | 448355, 487087
MAR04427 | carnosine + H2O → beta-alanine + histidine | cytosol | 3.4.13.3, 3.4.13.20 | CNDP2 or CNDP1 | 2334521, 4026801 Closed in the default model.
MAR07993 | 3-amino-propanal + H2O + NAD+ → beta-alanine + 2 H+ + NADH | cytosol | 1.2.1.3 | ALDH3A2 or ALDH2 or ALDH1B1 or ALDH9A1 or ALDH7A1 | - Closed in the default model.
MAR07991 | H2O + O2 + spermidine → 1,3-diaminopropane + 4-aminobutanal + H2O2 | cytosol | - | - | -
MAR07992 | 1,3-diaminopropane + H2O + O2 → 3-amino-propanal + H+ + H2O2 + NH3 | cytosol | 1.4.3.6, 1.4.3.21, 1.4.3.22 | AOC1 or AOC3 or AOC2 | - Closed in the default model.
MAR00039: 1, 3-Diaminopropane:Oxygen Oxidoreductase (Deaminating) | 1,3-diaminopropane + H2O + O2 → 3-amino-propanal + H2O2 + NH4+ | cytosol | 1.4.3.6 | AOC1 or AOC3 or AOC2 | 15035803, 8920635, 9653080 Closed in the default model.
MAR04689 | 4-aminobutanal + H2O + NAD+ → 4-aminobutyrate + 2 H+ + NADH | cytosol | - | ALDH9A1 | -
MAR04174 | aspartate + H+ → beta-alanine + CO2 | cytosol | 4.1.1.11, 4.1.1.15 | GAD1 or GAD2 | 10411630, 12887686, 1516767, 2878977, 6387051, 6707648 Closed in the default model.
MAR04330 | 3-oxopropanoate + glutamate ⇌ AKG + beta-alanine | mitochondria | 2.6.1.55, 2.6.1.19 | ABAT | 10447691, 23842, 3113494, 3132542, 4154214, 4719123, 7851425
MAR04347 | 3-ureidopropionate + H+ + H2O → beta-alanine + CO2 + NH3 | cytosol | 3.5.1.6 | UPB1 | 10542323, 15638804, 3678231 Closed in the default model.
MAR04735 | acrylyl-CoA + H2O ⇌ 3-hydroxypropionyl-CoA | mitochondria | 4.2.1.17 | HADHA and EHHADH and ECHS1 | 10671535

Genes: SMOX, ALDH3A2, ALDH2, ALDH1B1, ALDH9A1, ALDH7A1, GAD1, GAD2, ABAT, UPB1, CARNS1, CNDP2, CNDP1, HADHA, EHHADH, ECHS1, AOC1, AOC3, AOC2